Methane metabolism - Curtobacterium sp. SGAir0471
KEGG pathway cug00680
Organism: Curtobacterium sp. SGAir0471 (Prokaryotes > Bacteria > Actinomycetota > Curtobacterium)
Derived from the reference map by orthology, which does not show that the pathway is active here.
Class: Metabolism > Energy metabolism

Formaldehyde assimilation, ribulose monophosphate pathway (module M00345, complete in this genome):
Step 1: D-Ribulose 5-phosphate + Formaldehyde <=> D-arabino-Hex-3-ulose 6-phosphate (R05338, EC 4.1.2.43). Catalysed by 3-hexulose-6-phosphate synthase: C1N91_12860.
Step 2: D-arabino-Hex-3-ulose 6-phosphate <=> D-Fructose 6-phosphate (R05339, EC 5.3.1.27). Catalysed by 6-phospho-3-hexuloisomerase: hxlB (C1N91_12865).
Step 3: D-Fructose 6-phosphate => D-Fructose 1,6-bisphosphate. ATP + D-Fructose 6-phosphate <=> ADP + D-Fructose 1,6-bisphosphate (R00756, EC 2.7.1.11). Catalysed by ATP-dependent phosphofructokinase / diphosphate-dependent phosphofructokinase: C1N91_00480.
Step 4: D-Fructose 1,6-bisphosphate <=> D-Glyceraldehyde 3-phosphate. D-Fructose 1,6-bisphosphate <=> Glycerone phosphate + D-Glyceraldehyde 3-phosphate (R01068, EC 4.1.2.13). Catalysed by fructose-bisphosphate aldolase, class II: C1N91_03785.

Serine biosynthesis, glycerate-3P => serine (module M00020, complete in this genome):
Step 1: 3-Phospho-D-glycerate => 3-Phosphonooxypyruvate. 3-Phospho-D-glycerate + NAD+ <=> 3-Phosphonooxypyruvate + NADH + H+ (R01513, EC 1.1.1.95). Catalysed by D-3-phosphoglycerate dehydrogenase / 2-oxoglutarate reductase: C1N91_10145.
Step 2: 3-Phosphonooxypyruvate => O-Phospho-L-serine. O-Phospho-L-serine + 2-Oxoglutarate <=> 3-Phosphonooxypyruvate + L-Glutamate (R04173, EC 2.6.1.52). Catalysed by phosphoserine aminotransferase: C1N91_14345.
Step 3: O-Phospho-L-serine => L-Serine. O-Phospho-L-serine + H2O <=> L-Serine + Orthophosphate (R00582, EC 3.1.3.3). Catalysed by phosphoserine phosphatase: serB (C1N91_08540).

Further reactions:
Glycine => L-Serine. 5,10-Methylenetetrahydrofolate + Glycine + H2O <=> Tetrahydrofolate + L-Serine (R00945, EC 2.1.2.1). Catalysed by glycine hydroxymethyltransferase: C1N91_14725.
2-Phospho-D-glycerate <=> Phosphoenolpyruvate. 2-Phospho-D-glycerate <=> Phosphoenolpyruvate + H2O (R00658, EC 4.2.1.11). Catalysed by enolase 1/2/3: C1N91_03635.
Phosphoenolpyruvate => Oxaloacetate. Orthophosphate + Oxaloacetate <=> H2O + Phosphoenolpyruvate + CO2 (R00345, EC 4.1.1.31). Catalysed by phosphoenolpyruvate carboxylase: C1N91_06940.
Acetate <=> Acetyl phosphate. ATP + Acetate <=> ADP + Acetyl phosphate (R00315, EC 2.7.2.1). Catalysed by acetate kinase: C1N91_11005.
Acetyl phosphate <=> Acetyl-CoA. Acetyl-CoA + Orthophosphate <=> CoA + Acetyl phosphate (R00230, EC 2.3.1.8). Catalysed by phosphate acetyltransferase: C1N91_11010.
Acetate <=> Acetyl-CoA. ATP + Acetate + CoA <=> AMP + Diphosphate + Acetyl-CoA (R00235, EC 6.2.1.1). Catalysed by acetyl-CoA synthetase: C1N91_06775, acs (C1N91_10880).
D-Fructose 1,6-bisphosphate => D-Fructose 6-phosphate. D-Fructose 1,6-bisphosphate + H2O <=> D-Fructose 6-phosphate + Orthophosphate (R00762, EC 3.1.3.11). Catalysed by fructose-1,6-bisphosphatase II: glpX (C1N91_03790).
L-Serine => 5,10-Methylenetetrahydromethanopterin. L-Serine + 5,6,7,8-Tetrahydromethanopterin <=> 5,10-Methylenetetrahydromethanopterin + Glycine + H2O (R09099, EC 2.1.2.1). Catalysed by glycine hydroxymethyltransferase: C1N91_14725.
2-Phospho-D-glycerate <=> 3-Phospho-D-glycerate (R01518, EC 5.4.2.11). Catalysed by 2,3-bisphosphoglycerate-dependent phosphoglycerate mutase: C1N91_14525.
Formaldehyde => Formate. Formaldehyde + NAD+ + H2O <=> Formate + NADH + H+ (R00604, EC 1.2.1.46). Catalysed by glutathione-independent formaldehyde dehydrogenase: fdhA (C1N91_13205).

Modules complete in this genome:
Serine biosynthesis, glycerate-3P => serine (M00020)
Formaldehyde assimilation, ribulose monophosphate pathway (M00345)
